ecoli_k12 (kshitijtandon/fisabio-gapseq-workshop): alpha-tomatine degradation
Organism: an organism or community that the file does not name
15 reactions and 1 gene.

1. cellobiose glucohydrolase (rxn00020_c0), EC 3.2.1.21
   H2O + CELB -> 2 beta-D-Glucose  (cytosol)
   Genes: NP_416636.1

2. cellobiose glucohydrolase (rxn00222_c0), EC 3.2.1.21
   H2O + CELB -> 2 D-Glucose  (cytosol)
   Genes: NP_416636.1

3. beta-glucosidase (methyl-alpha-D-glucoside) (rxn09978_c0), EC 3.2.1.21
   H2O + alpha-Methyl-D-glucoside <-> D-Glucose + Methanol  (cytosol)
   Genes: NP_416636.1

4. beta-glucosidase (rxn09979_c0), EC 3.2.1.21
   H2O + beta-Methylglucoside <-> D-Glucose + Methanol  (cytosol)
   Genes: NP_416636.1

5. beta-D-Glucosyl-2-coumarinate glucohydrolase (rxn03402_c0), EC 3.2.1.21
   H2O + beta-D-Glucosyl-2-coumarinate -> D-Glucose + 2-Coumarinate  (cytosol)
   Genes: NP_416636.1

6. D-Glucoside glucohydrolase (rxn06403_c0), EC 3.2.1.21
   H2O + D-Glucoside -> D-Glucose + ROH  (cytosol)
   Genes: NP_416636.1

7. Cyanoglycoside glucohydrolase (rxn06823_c0), EC 3.2.1.21
   H2O + Cyanoglycoside -> D-Glucose + Cyanohydrin  (cytosol)
   Genes: NP_416636.1

8. cellobiose glucohydrolase (rxn15007_c0), EC 3.2.1.21
   H2O + beta-Cellobiose -> 2 beta-D-Glucose  (cytosol)
   Genes: NP_416636.1

9. cellobiose glucohydrolase (rxn15033_c0), EC 3.2.1.21
   H2O + alpha-Cellobiose -> 2 ALPHA-D-GLUCOSE  (cytosol)
   Genes: NP_416636.1

10. Cyanoglycoside glucohydrolase (rxn15501_c0), EC 3.2.1.21
   H2O + Cyanoglycoside -> beta-D-Glucose + Cyanohydrin  (cytosol)
   Genes: NP_416636.1

11. Cyanoglycoside glucohydrolase (rxn15502_c0), EC 3.2.1.21
   H2O + Cyanoglycoside -> Cyanohydrin + ALPHA-D-GLUCOSE  (cytosol)
   Genes: NP_416636.1

12. beta-D-Glucosyl-2-coumarinate glucohydrolase (rxn15505_c0), EC 3.2.1.21
   H2O + beta-D-Glucosyl-2-coumarinate -> beta-D-Glucose + 2-Coumarinate  (cytosol)
   Genes: NP_416636.1

13. beta-D-Glucosyl-2-coumarinate glucohydrolase (rxn15506_c0), EC 3.2.1.21
   H2O + beta-D-Glucosyl-2-coumarinate -> 2-Coumarinate + ALPHA-D-GLUCOSE  (cytosol)
   Genes: NP_416636.1

14. 1,4-beta-D-Glucan glucohydrolase (rxn15575_c0), EC 3.2.1.21
   H2O + Cellulose -> beta-D-Glucose  (cytosol)
   Genes: NP_416636.1

15. Extracellular cellulose degradation (rxn90112_c0), EC 3.2.1.21
   499 H2O + Cellulose-e0 -> 500 D-Glucose  (extracellular space)
   Genes: NP_416636.1